# Cardiolipin Biosynthesis CL(i-12:0/i-16:0/19:0/i-21:0) (SMP0568709)

Organism: Bos taurus
Category: Metabolite Pathway / Metabolic
Propagated by homology from SMP0442075

## Description
Cardiolipin (CL) is an important component of the inner mitochondrial membrane where it constitutes about 20% of the total lipid composition. It is essential for the optimal function of numerous enzymes that are involved in mitochondrial energy metabolism (Wikipedia). Cardiolipin biosynthesis occurs mainly in the mitochondria, but there also exists an alternative synthesis route for CDP-diacylglycerol that takes place in the endoplasmic reticulum. This second route may supplement this pathway. All membrane-localized enzymes are coloured dark green in the image. First, dihydroxyacetone phosphate (or glycerone phosphate) from glycolysis is used by the cytosolic enzyme glycerol-3-phosphate dehydrogenase [NAD(+)] to synthesize sn-glycerol 3-phosphate. Second, the mitochondrial outer membrane enzyme glycerol-3-phosphate acyltransferase esterifies an acyl-group to the sn-1 position of sn-glycerol 3-phosphate to form 1-acyl-sn-glycerol 3-phosphate (lysophosphatidic acid or LPA). Third, the enzyme 1-acyl-sn-glycerol-3-phosphate acyltransferase converts LPA into phosphatidic acid (PA or 1,2-diacyl-sn-glycerol 3-phosphate) by esterifying an acyl-group to the sn-2 position of the glycerol backbone. PA is then transferred to the inner mitochondrial membrane to continue cardiolipin synthesis. Fourth, magnesium-dependent phosphatidate cytidylyltransferase catalyzes the conversion of PA into CDP-diacylglycerol. Fifth, CDP-diacylglycerol--glycerol-3-phosphate 3-phosphatidyltransferase synthesizes phosphatidylglycerophosphate (PGP). Sixth, phosphatidylglycerophosphatase and protein-tyrosine phosphatase dephosphorylates PGP to form phosphatidylglycerol (PG). Last, cardiolipin synthase catalyzes the synthesis of cardiolipin by transferring a phosphatidyl group from a second CDP-diacylglycerol to PG. It requires a divalent metal cation cofactor.

## Proteins
Glycerol-3-phosphate dehydrogenase [NAD(+)], cytoplasmic (GPD1, Q5EA88); Glycerol-3-phosphate dehydrogenase [NAD(+)], cytoplasmic (GPD1, Q2HJE6); Phosphatidate cytidylyltransferase 2 (CDS2, A0JNC1); CDP-diacylglycerol--glycerol-3-phosphate 3-phosphatidyltransferase, mitochondrial (PGS1, Q2KJ28); Glycerol-3-phosphate acyltransferase; 1-Acyl-sn-glycerol-3-phosphate acyltransferase epsilon; Phosphatidylglycerophosphatase and protein-tyrosine phosphatase 1; Cardiolipin synthase

## Genes in the diagram
GPAM, AGPAT4, PTPMT1, CRLS1

## Metabolites
CDP-DG(i-12:0/i-16:0); Coenzyme A; Cytidine monophosphate; Cytidine triphosphate; Dihydroxyacetone phosphate; Glycerol 3-phosphate; Hydrogen Ion; Isododecanoyl-CoA; Isohexadecanoyl-CoA; LysoPA(i-12:0/0:0); NAD; NADH; PA(i-12:0/i-16:0); PG(16:0/16:0); PGP(i-12:0/i-16:0); Phosphate; Pyrophosphate; Water

## Reactions among these elements
1. Dihydroxyacetone phosphate + NADH => Glycerol 3-phosphate + NAD; catalysed by Glycerol-3-phosphate dehydrogenase [NAD(+)], cytoplasmic (GPD1)
2. Isododecanoyl-CoA + Glycerol 3-phosphate => Coenzyme A + LysoPA(i-12:0/0:0); catalysed by Glycerol-3-phosphate acyltransferase
3. LysoPA(i-12:0/0:0) + Isohexadecanoyl-CoA => PA(i-12:0/i-16:0) + Coenzyme A; catalysed by 1-Acyl-sn-glycerol-3-phosphate acyltransferase epsilon
4. Cytidine triphosphate + PA(i-12:0/i-16:0) => Pyrophosphate + CDP-DG(i-12:0/i-16:0); catalysed by Phosphatidate cytidylyltransferase 2
5. CDP-DG(i-12:0/i-16:0) + Glycerol 3-phosphate => PGP(i-12:0/i-16:0) + Cytidine monophosphate; catalysed by CDP-diacylglycerol--glycerol-3-phosphate 3-phosphatidyltransferase, mitochondrial

## References
PMID 16305752, PMID 16276094, PMID 19393038